1075106.4 (emmamglass/ProbioticsAndWomensHealth): Peptidoglycan biosynthesis
Organism: Bifidobacterium animalis subsp. lactis BLC1
8 reactions and 8 genes.
The model file names no subsystems; reactions are grouped by the subsystem or pathway that their identifiers have in BiGG, VMH, KEGG or MetaCyc, so a group may be only a fragment of its pathway.
Gene identifiers with a prefix, such as bla:BLA_1353, appear to be sequence matches in KEGG and can belong to other species.

- Bactoprenyl diphosphate + H2O → Phosphate + 2 H+ + Undecaprenylphosphate in the cytosol. Undecaprenyl-diphosphate phosphohydrolase (EC 3.6.1.27), encoded by bla:BLA_1353 or bla:BLA_0161 or asla:NCTC11923_00746.
- UDPMurAc(oyl-L-Ala-D-gamma-Glu-L-Lys-D-Ala-D-Ala) + Undecaprenylphosphate ⇌ MurAc(oyl-L-Ala-D-gamma-Glu-L-Lys-D-Ala-D-Ala)-diphospho- undecaprenol + UMP in the cytosol. Udpmurac(Oyl-L-Ala-D-Gamma-Glu-L-Lys-D-Ala-D-Ala):Undecaprenyl-Phosphate Phospho-N-Acetylmuramoyl-Pentapeptide-Transferase (EC 2.7.8.13), encoded by bla:BLA_0779.
- Undecaprenylphosphate + UDP-N-acetylmuramoyl-L-alanyl-D-glutamyl-6-carboxy-L-lysyl-D-alanyl- D-alanine ⇌ UMP + Undecaprenyl-diphospho-N-acetylmuramoyl-L-alanyl-D-glutamyl-meso-2-6-diaminopimeloyl-D-alanyl-D-alanine in the cytosol. Udp-N-Acetylmuramoyl-L-Alanyl-Gamma-D-Glutamyl-Meso-2,6-Diaminopimeloyl-D-Alanyl-D-Alanine:Undecaprenyl-Phosphate Phospho-N-Acetylmuramoyl-Pentapeptide-Transferase (EC 2.7.8.13), encoded by bla:BLA_0779.
- Undecaprenyl-diphospho-N-acetylmuramoyl-L-alanyl-D-glutamyl-meso-2-6-diaminopimeloyl-D-alanyl-D-alanine + UDP-N-acetylglucosamine ⇌ Undecaprenyl-diphospho-N-acetylmuramoyl--N-acetylglucosamine-L-ala-D-glu-meso-2-6-diaminopimeloyl-D-ala-D-ala + UDP in the cytosol. Udp-N-Acetyl-D-Glucosamine:Undecaprenyl-Diphospho-N-Acetylmuramoyl-L-Alanyl-Gamma-D-Glutamyl-Meso-2,6-Diaminopimeloyl-D-Alanyl-D-Alanine 4-Beta-N-Acetylglucosaminlytransferase (EC 2.4.1.227), encoded by lxy:O159_16300 or bla:BLA_0776.
- MurAc(oyl-L-Ala-D-gamma-Glu-L-Lys-D-Ala-D-Ala)-diphospho- undecaprenol + UDP-N-acetylglucosamine ⇌ Undecaprenyl-diphospho-N-acetylmuramoyl-(N-acetylglucosamine)-L-alanyl-gamma-D-glutamyl-L-lysyl-D-alanyl-D-alanine + UDP in the cytosol. Udp-N-Acetyl-D-Glucosamine:N-Acetyl-Alpha-D-Muramyl(Oyl-L-Ala-Gamma-D-Glu-L-Lys-D-Ala-D-Ala)-Diphosphoundecaprenol 4-Beta-N-Acetylglucosaminlytransferase (EC 2.4.1.227), encoded by lxy:O159_16300 or bla:BLA_0776.
- UDP-N-acetylmuramoyl-L-alanyl-D-glutamyl-L-lysine + ATP + Ala-Ala ⇌ UDP-N-acetylmuramoyl-L-alanyl-D-glutamyl-L-lysyl-D-alanyl-D-alanine + ADP + Phosphate + H+ in the cytosol. Udp-N-Acetylmuramoyl-L-Alanyl-D-Glutamyl-L-Lysine:Alanyl-D-Alanine Ligase (Adp-Forming) (EC 6.3.2.10), encoded by net:Neut_0908 or bla:BLA_0780.
- ATP + L-Lysine + UDP-N-acetylmuramoyl-L-alanyl-D-glutamate → UDP-N-acetylmuramoyl-L-alanyl-gamma-D-glutamyl-L-lysine + ADP + Phosphate + H+ in the cytosol. UDP-N-acetylmuramoyl-L-alanyl-D-glutamate:L-lysine ligase (EC 6.3.2.7), no gene assigned.
- ATP + Ala-Ala + UDP-N-acetylmuramoyl-L-alanyl-gamma-D-glutamyl-L-lysine → UDPMurAc(oyl-L-Ala-D-gamma-Glu-L-Lys-D-Ala-D-Ala) + ADP + Phosphate + H+ in the cytosol. UDP-N-acetylmuramoyl-L-alanyl-D-glutamyl-L-lysine:alanyl-D-alanine (EC 6.3.2.10), no gene assigned.

Genes: lxy:O159_16300, bla:BLA_0776, bla:BLA_1353, bla:BLA_0161, asla:NCTC11923_00746, net:Neut_0908, bla:BLA_0780, bla:BLA_0779